Escherichia coli 042 (maitevs/proyecto_redes): Peptidoglycan Metabolism
Organism: Escherichia coli 042
4 reactions and 5 genes.
The model file names no subsystems; reactions are grouped by the subsystem or pathway that their identifiers have in BiGG, VMH, KEGG or MetaCyc, so a group may be only a fragment of its pathway.

- ATP-energy + Ammonium + Undecaprenyl-diphospho-N-acetylmuramoyl-(N-acetylglucosamine)-L-alanyl-D-glutamyl-L-lysyl-D-alanyl-D-alanine => ADP + H+ + phosphate + Undecaprenyl-diphospho-N-acetylmuramoyl-(N-acetylglucosamine)-L-alanyl-D-glutaminyl-L-lysyl-D-alanyl-D-alanine in the cytosol. Glutamine synthetase (uaaAgld) (EC 6.3.1.2), encoded by EC042_RS22615.
- Undecaprenyl phosphate + UDP-N-acetylmuramoyl-L-alanyl-gamma-D-glutamyl-L-lysyl-D-alanyl-D-alanine => Undecaprenyl-diphospho-N-acetylmuramoyl-L-alanyl-gamma-D-glutamyl-L-lysyl-D-alanyl-D-alanine + UMP in the cytosol. Phospho-N-acetylmuramoyl-pentapeptide-transferase (gamma-glutamate) (EC 2.7.8.13), encoded by WP_000964134.1 or EC042_RS00495.
- UDP-N-acetyl-alpha-D-glucosamine(2-) + Undecaprenyl-diphospho-N-acetylmuramoyl-L-alanyl-gamma-D-glutamyl-L-lysyl-D-alanyl-D-alanine => H+ + Undecaprenyl-diphospho-N-acetylmuramoyl-(N-acetylglucosamine)-L-alanyl-gamma-D-glutamyl-L-lysyl-D-alanyl-D-alanine + UDP in the cytosol. UDP-N-acetylglucosamine-N-acetylmuramyl-(pentapeptide)pyrophosphoryl-undecaprenol N-acetylglucosamine transferase (EC 2.4.1.227), encoded by EC042_RS00510 or WP_000016559.1.
- ATP-energy + Ammonium + Undecaprenyl-diphospho-N-acetylmuramoyl-(N-acetylglucosamine)-L-alanyl-gamma-D-glutamyl-L-lysyl-D-alanyl-D-alanine => ADP + H+ + phosphate + Undecaprenyl-diphospho-N-acetylmuramoyl-(N-acetylglucosamine)-L-alanyl-D-isoglutaminyl-L-lysyl-D-alanyl-D-alanine in the cytosol. Glutamine synthetase (uaaGgla) (EC 6.3.1.2, 6.3.5.-), encoded by EC042_RS22615.